A KEGG organism pathway
Organism: Anneissia japonica (feather star) (Eukaryotes > Animals > other Deuterostomes > Echinoderms)
Projected from a reference pathway through KEGG orthologs, so not all of it need apply to this organism.

## Reaction sequence 1
Step 1: Glycerone phosphate <=> D-Glyceraldehyde 3-phosphate. D-Glyceraldehyde 3-phosphate <=> Glycerone phosphate (R01015, EC 5.3.1.1). Catalysed by triosephosphate isomerase (TIM): 117101803.
Step 2: D-Glyceraldehyde 3-phosphate <=> 3-Phospho-D-glyceroyl phosphate. D-Glyceraldehyde 3-phosphate + Orthophosphate + NAD+ <=> 3-Phospho-D-glyceroyl phosphate + NADH + H+ (R01061, EC 1.2.1.12). Catalysed by glyceraldehyde 3-phosphate dehydrogenase (phosphorylating): 117106619.
Step 3: 3-Phospho-D-glyceroyl phosphate <=> 3-Phospho-D-glycerate. ATP + 3-Phospho-D-glycerate <=> ADP + 3-Phospho-D-glyceroyl phosphate (R01512, EC 2.7.2.3). Catalysed by phosphoglycerate kinase: 117100873.
Step 4: 3-Phospho-D-glycerate <=> 2-Phospho-D-glycerate. 2-Phospho-D-glycerate <=> 3-Phospho-D-glycerate (R01518, EC 5.4.2.12). Catalysed by 2,3-bisphosphoglycerate-independent phosphoglycerate mutase: 117121340.
Step 5: 2-Phospho-D-glycerate <=> Phosphoenolpyruvate. 2-Phospho-D-glycerate <=> Phosphoenolpyruvate + H2O (R00658, EC 4.2.1.11). Catalysed by enolase 1/2/3: 117101820; enolase 4: 117122367.
Step 6: Phosphoenolpyruvate => Pyruvate. ATP + Pyruvate <=> ADP + Phosphoenolpyruvate (R00200, EC 2.7.1.40). Catalysed by pyruvate kinase: 117104045, 117122656.

## Reaction sequence 2
Step 1: Ammonia => Carbamoyl phosphate. 2 ATP + Ammonia + CO2 + H2O <=> 2 ADP + Orthophosphate + Carbamoyl phosphate (R00149, EC 6.3.4.16). Catalysed by carbamoyl-phosphate synthase (ammonia): 117122950.
Step 2: Carbamoyl phosphate + L-Ornithine => L-Citrulline. Carbamoyl phosphate + L-Ornithine <=> Orthophosphate + L-Citrulline (R01398, EC 2.1.3.3). Catalysed by ornithine carbamoyltransferase: 117117735.
Step 3: L-Citrulline + L-Aspartate => N-(L-Arginino)succinate. ATP + L-Citrulline + L-Aspartate <=> AMP + Diphosphate + N-(L-Arginino)succinate (R01954, EC 6.3.4.5). Catalysed by argininosuccinate synthase: 117102220.
Step 4: N-(L-Arginino)succinate => L-Arginine + Fumarate. N-(L-Arginino)succinate <=> Fumarate + L-Arginine (R01086, EC 4.3.2.1). Catalysed by argininosuccinate lyase: 117120671.
Step 5: L-Arginine => L-Ornithine + Urea. L-Arginine + H2O <=> L-Ornithine + Urea (R00551, EC 3.5.3.1). Catalysed by arginase: 117111857.

## Reaction sequence 3
Step 1: Oxaloacetate + Acetyl-CoA => Citrate. Citrate + CoA <=> Acetyl-CoA + H2O + Oxaloacetate (R00351, EC 2.3.3.1). Catalysed by citrate synthase: 117125290.
Step 2: Citrate => Isocitrate. Citrate <=> cis-Aconitate + H2O (R01325, EC 4.2.1.3). Catalysed by aconitate hydratase: 117120570, 117122625. Then: Isocitrate <=> cis-Aconitate + H2O (R01900, EC 4.2.1.3). Catalysed by aconitate hydratase: 117120570, 117122625. Alternatively: Citrate <=> Isocitrate (R01324, EC 4.2.1.3). Catalysed by aconitate hydratase: 117120570, 117122625.
Step 3: Isocitrate => 2-Oxoglutarate. Isocitrate + NADP+ <=> Oxalosuccinate + NADPH + H+ (R01899, EC 1.1.1.42). Catalysed by isocitrate dehydrogenase: 117107982. Then: Oxalosuccinate <=> 2-Oxoglutarate + CO2 (R00268, EC 1.1.1.42). Catalysed by isocitrate dehydrogenase: 117107982. Alternatively: Isocitrate + NADP+ <=> 2-Oxoglutarate + CO2 + NADPH + H+ (R00267, EC 1.1.1.42). Catalysed by isocitrate dehydrogenase: 117107982. Alternatively: Isocitrate + NAD+ <=> 2-Oxoglutarate + CO2 + NADH + H+ (R00709, EC 1.1.1.41). Catalysed by isocitrate dehydrogenase (NAD+): 117102292, 117110729, 117119342.

## Reaction sequence 4
Step 1: 3-Phospho-D-glycerate <=> 3-Phosphonooxypyruvate. 3-Phospho-D-glycerate + NAD+ <=> 3-Phosphonooxypyruvate + NADH + H+ (R01513, EC 1.1.1.95). Catalysed by D-3-phosphoglycerate dehydrogenase / 2-oxoglutarate reductase: 117108365.
Step 2: 3-Phosphonooxypyruvate <=> O-Phospho-L-serine. O-Phospho-L-serine + 2-Oxoglutarate <=> 3-Phosphonooxypyruvate + L-Glutamate (R04173, EC 2.6.1.52). Catalysed by phosphoserine aminotransferase: 117122642.
Step 3: O-Phospho-L-serine => L-Serine. O-Phospho-L-serine + H2O <=> L-Serine + Orthophosphate (R00582, EC 3.1.3.3). Catalysed by phosphoserine phosphatase: 117102493.

## Reaction sequence 5
Step 1: L-Glutamate => L-Glutamyl 5-phosphate. ATP + L-Glutamate <=> ADP + L-Glutamyl 5-phosphate (R00239, EC 2.7.2.11). Catalysed by delta-1-pyrroline-5-carboxylate synthetase: 117102981.
Step 2: L-Glutamyl 5-phosphate => L-Glutamate 5-semialdehyde. L-Glutamate 5-semialdehyde + Orthophosphate + NADP+ <=> L-Glutamyl 5-phosphate + NADPH + H+ (R03313, EC 1.2.1.41). Catalysed by delta-1-pyrroline-5-carboxylate synthetase: 117102981.
Step 3: L-Glutamate 5-semialdehyde => (S)-1-Pyrroline-5-carboxylate. L-Glutamate 5-semialdehyde <=> (S)-1-Pyrroline-5-carboxylate + H2O (R03314). Non-enzymatic.
Step 4: (S)-1-Pyrroline-5-carboxylate => L-Proline. L-Proline + NADP+ <=> (S)-1-Pyrroline-5-carboxylate + NADPH + H+ (R01251, EC 1.5.1.2). Catalysed by pyrroline-5-carboxylate reductase: 117103076, 117120706.

## Reaction sequence 6
Step 1: L-Serine + L-Homocysteine => L-Cystathionine. L-Serine + L-Homocysteine <=> L-Cystathionine + H2O (R01290, EC 4.2.1.22). Catalysed by cystathionine beta-synthase: 117117197, 117124050.
Step 2: L-Cystathionine => L-Cysteine. L-Cystathionine + H2O <=> L-Cysteine + Ammonia + 2-Oxobutanoate (R01001, EC 4.4.1.1). Catalysed by cystathionine gamma-lyase: 117100182.

## Reaction sequence 7 (genes listed for only part of it)
Step 1: D-Fructose 6-phosphate + D-Glyceraldehyde 3-phosphate <=> D-Erythrose 4-phosphate + D-Xylulose 5-phosphate (R01067, EC 2.2.1.1). Catalysed by transketolase: 117105244.
Step 2: D-Erythrose 4-phosphate + D-Fructose 6-phosphate <=> Sedoheptulose 7-phosphate + D-Glyceraldehyde 3-phosphate. Reaction R08575. No gene is listed for this step.
Step 3: Sedoheptulose 7-phosphate + D-Glyceraldehyde 3-phosphate <=> D-Ribose 5-phosphate + D-Xylulose 5-phosphate (R01641, EC 2.2.1.1). Catalysed by transketolase: 117105244.
Step 4: D-Xylulose 5-phosphate <=> D-Ribulose 5-phosphate. D-Ribulose 5-phosphate <=> D-Xylulose 5-phosphate (R01529, EC 5.1.3.1). Catalysed by ribulose-phosphate 3-epimerase: 117110720.
Step 5: D-Ribulose 5-phosphate <=> D-Ribose 5-phosphate. D-Ribose 5-phosphate <=> D-Ribulose 5-phosphate (R01056, EC 5.3.1.6). Catalysed by ribose 5-phosphate isomerase A: 117110999.

## Further reactions
3-Methyl-2-oxobutanoic acid <=> L-Valine. L-Valine + 2-Oxoglutarate <=> 3-Methyl-2-oxobutanoic acid + L-Glutamate (R01214, EC 2.6.1.42). Catalysed by branched-chain amino acid aminotransferase: 117108932.
(S)-3-Methyl-2-oxopentanoic acid <=> L-Isoleucine. L-Isoleucine + 2-Oxoglutarate <=> (S)-3-Methyl-2-oxopentanoic acid + L-Glutamate (R02199, EC 2.6.1.42). Catalysed by branched-chain amino acid aminotransferase: 117108932.
L-Threonine => 2-Oxobutanoate. L-Threonine <=> 2-Oxobutanoate + Ammonia (R00996, EC 4.3.1.19). Catalysed by threonine dehydratase: 117109917; L-serine/L-threonine ammonia-lyase: 117118434.
L-Methionine => S-Adenosyl-L-methionine. Orthophosphate + Diphosphate + S-Adenosyl-L-methionine <=> ATP + L-Methionine + H2O (R00177, EC 2.5.1.6). Catalysed by S-adenosylmethionine synthetase: 117108171, 117109084.
N-Acetylornithine => L-Ornithine. N-Acetylornithine + H2O <=> Acetate + L-Ornithine (R00669, EC 3.5.1.14). Catalysed by aminoacylase: 117125279.
D-Fructose 6-phosphate <=> D-Fructose 1,6-bisphosphate. ATP + D-Fructose 6-phosphate <=> ADP + D-Fructose 1,6-bisphosphate (R00756, EC 2.7.1.11). Catalysed by 6-phosphofructokinase 1: 117109850.
D-Fructose 1,6-bisphosphate <=> D-Glyceraldehyde 3-phosphate. D-Fructose 1,6-bisphosphate <=> Glycerone phosphate + D-Glyceraldehyde 3-phosphate (R01068, EC 4.1.2.13). Catalysed by fructose-bisphosphate aldolase, class I: 117106636.
Phenylpyruvate => L-Phenylalanine. L-Phenylalanine + 2-Oxoglutarate <=> Phenylpyruvate + L-Glutamate (R00694, EC 2.6.1.1). Catalysed by aspartate aminotransferase, cytoplasmic: 117105736; aspartate aminotransferase, mitochondrial: 117107527.
3-(4-Hydroxyphenyl)pyruvate => L-Tyrosine. L-Tyrosine + 2-Oxoglutarate <=> 3-(4-Hydroxyphenyl)pyruvate + L-Glutamate (R00734, EC 2.6.1.1). Catalysed by aspartate aminotransferase, cytoplasmic: 117105736; aspartate aminotransferase, mitochondrial: 117107527.
O-Acetyl-L-serine + Hydrogen sulfide => L-Cysteine. O-Acetyl-L-serine + Hydrogen sulfide <=> L-Cysteine + Acetate (R00897, EC 2.5.1.47). Catalysed by cysteine synthase: 117101754.
D-Ribose 5-phosphate => 5-Phospho-alpha-D-ribose 1-diphosphate. ATP + D-Ribose 5-phosphate <=> AMP + 5-Phospho-alpha-D-ribose 1-diphosphate (R01049, EC 2.7.6.1). Catalysed by ribose-phosphate pyrophosphokinase: 117111794.
Pyruvate => Oxaloacetate. ATP + Pyruvate + HCO3- <=> ADP + Orthophosphate + Oxaloacetate (R00344, EC 6.4.1.1). Catalysed by pyruvate carboxylase: 117116098.
L-Aspartate <=> Oxaloacetate. L-Aspartate + 2-Oxoglutarate <=> Oxaloacetate + L-Glutamate (R00355, EC 2.6.1.1). Catalysed by aspartate aminotransferase, cytoplasmic: 117105736; aspartate aminotransferase, mitochondrial: 117107527.
L-Aspartate => L-Asparagine. ATP + L-Aspartate + L-Glutamine + H2O <=> AMP + Diphosphate + L-Asparagine + L-Glutamate (R00578, EC 6.3.5.4). Catalysed by asparagine synthase (glutamine-hydrolysing): 117106618, 117125318.
L-Glutamate => L-Glutamine. ATP + L-Glutamate + Ammonia <=> ADP + Orthophosphate + L-Glutamine (R00253, EC 6.3.1.2). Catalysed by glutamine synthetase: 117105144.
Glycine <=> L-Serine. 5,10-Methylenetetrahydrofolate + Glycine + H2O <=> Tetrahydrofolate + L-Serine (R00945, EC 2.1.2.1). Catalysed by glycine hydroxymethyltransferase: 117104048, 117122803.
L-Serine => Pyruvate. L-Serine <=> Pyruvate + Ammonia (R00220, EC 4.3.1.17, 4.3.1.19). Catalysed by threonine dehydratase: 117109917; L-serine/L-threonine ammonia-lyase: 117118434.
2-Oxoglutarate <=> L-Glutamate. L-Alanine + 2-Oxoglutarate <=> Pyruvate + L-Glutamate (R00258, EC 2.6.1.2). Catalysed by alanine transaminase: 117117113.
(S)-1-Pyrroline-5-carboxylate => L-Proline. L-Proline + NAD+ <=> (S)-1-Pyrroline-5-carboxylate + NADH + H+ (R01248, EC 1.5.1.2). Catalysed by pyrroline-5-carboxylate reductase: 117103076, 117120706.
O-Phospho-L-serine => L-Cysteine. O-Phospho-L-serine + Hydrogen sulfide <=> L-Cysteine + Orthophosphate (R07274, EC 2.5.1.47). Catalysed by cysteine synthase: 117101754.
L-Phenylalanine => L-Tyrosine. Tetrahydrobiopterin + L-Phenylalanine + Oxygen <=> Dihydrobiopterin + L-Tyrosine + H2O (R01795, EC 1.14.16.1). Catalysed by phenylalanine-4-hydroxylase: 117105081, 117105082.
L-Leucine <=> 4-Methyl-2-oxopentanoate. L-Leucine + 2-Oxoglutarate <=> 4-Methyl-2-oxopentanoate + L-Glutamate (R01090, EC 2.6.1.42). Catalysed by branched-chain amino acid aminotransferase: 117108932.

## Other genes on the map
117119745: putative glutamate synthase [NADPH] [K00264; EC 1.4.1.14]

The pathway described above: Biosynthesis of amino acids - Anneissia japonica (feather star)
KEGG pathway ajc01230
Class: Pathway map

This map presents a modular architecture of the biosynthesis pathways of twenty amino acids, which may be viewed as consisting of the core part and its extensions. The core part is the KEGG module for conversion of three-carbon compounds from glyceraldehyde-3P to pyruvate, together with the pathways around serine and glycine. This KEGG module is the most conserved one in the KEGG MODULE database and is found in almost all the completely sequenced genomes. The extensions are the pathways containing the reaction modules RM001, RM033, RM032, and RM002 for biosynthesis of branched-chain amino acids (left) and basic amino acids (bottom), and the pathways for biosynthesis of histidine and aromatic amino acids (top right). It is interesting to note that the so-called essential amino acids that cannot be synthesized in human and other organisms generally appear in these extensions. Furthermore, the bottom extension of basic amino acids appears to be most divergent containing multiple pathways for lysine biosynthesis and multiple gene sets for arginine biosynthesis.

## Modules complete in this genome
Serine biosynthesis, glycerate-3P => serine (M00020)
Urea cycle (M00029)
Cysteine biosynthesis, homocysteine + serine => cysteine (M00338)
Citrate cycle, first carbon oxidation, oxaloacetate => 2-oxoglutarate (M00010)
Glycolysis, core module involving three-carbon compounds (M00002)
PRPP biosynthesis, ribose-5P => PRPP (M00005)
Proline biosynthesis, glutamate => proline (M00015)
Arginine biosynthesis, ornithine => arginine (M00844)
